One subsystem of Pseudomonas_E_yamanorum_MAG_01_testmultiplegenomes (TheMEMOLab/SalmonMicrobialGenomeAtlas_SMGA), a genome-scale metabolic model of an organism or community that the file does not name: 6 reactions and 20 genes.
The model file names no subsystems; reactions are grouped by the subsystem or pathway that their identifiers have in BiGG, VMH, KEGG or MetaCyc, so a group may be only a fragment of its pathway.

1. acetaldehyde NAD plus oxidoreductase CoA acetylating, EC 1.2.1.10
   NAD+ + CoA + Acetaldehyde <=> H+ + NADH + Acetyl-CoA  (cytosol)
   Genes: Pseudomonas_E_yamanorum_MAG_01__testmultiplegenomes.RAST.CDS.704 or Pseudomonas_E_yamanorum_MAG_01__testmultiplegenomes.RAST.CDS.668 or Pseudomonas_E_yamanorum_MAG_01__testmultiplegenomes.RAST.CDS.534

2. Succinyl CoA acetyl CoA C acyltransferase, EC 2.3.1.-, 2.3.1.16, 2.3.1.174
   5 H+ + Acetyl-CoA + Succinyl-CoA => CoA + 3-Oxoadipyl-CoA  (cytosol)
   Genes: Pseudomonas_E_yamanorum_MAG_01__testmultiplegenomes.RAST.CDS.1269

3. L Phenylalanine 2 oxoglutarate aminotransferase, EC 2.6.1.1, 2.6.1.5, 2.6.1.57
   2-Oxoglutarate + L-Phenylalanine <=> L-Glutamate + Phenylpyruvate  (cytosol)
   Genes: (Pseudomonas_E_yamanorum_MAG_01__testmultiplegenomes.RAST.CDS.1504 and Pseudomonas_E_yamanorum_MAG_01__testmultiplegenomes.RAST.CDS.2132) or (Pseudomonas_E_yamanorum_MAG_01__testmultiplegenomes.RAST.CDS.1373 or Pseudomonas_E_yamanorum_MAG_01__testmultiplegenomes.RAST.CDS.1142 or Pseudomonas_E_yamanorum_MAG_01__testmultiplegenomes.RAST.CDS.3316 or Pseudomonas_E_yamanorum_MAG_01__testmultiplegenomes.RAST.CDS.1113 or Pseudomonas_E_yamanorum_MAG_01__testmultiplegenomes.RAST.CDS.1875 or Pseudomonas_E_yamanorum_MAG_01__testmultiplegenomes.RAST.CDS.2681 or Pseudomonas_E_yamanorum_MAG_01__testmultiplegenomes.RAST.CDS.1406 or Pseudomonas_E_yamanorum_MAG_01__testmultiplegenomes.RAST.CDS.1647)

4. Phenylpyruvate oxygen oxidoreductase hydroxylating decarboxylating, EC 1.13.11.27
   O2 + Phenylpyruvate => CO2 + 2-Hydroxyphenylacetate  (cytosol)
   Genes: Pseudomonas_E_yamanorum_MAG_01__testmultiplegenomes.RAST.CDS.129 or Pseudomonas_E_yamanorum_MAG_01__testmultiplegenomes.RAST.CDS.2568

5. 2 phenylacetamide amidohydrolase, EC 3.5.1.4
   H2O + H+ + 2 Phenylacetamide <=> Ammonium + Phenylacetic acid  (cytosol)
   Genes: Pseudomonas_E_yamanorum_MAG_01__testmultiplegenomes.RAST.CDS.1083

6. phenylacetyl CoA oxygen oxidoreductase 1 2 epoxidizing, EC 1.14.13.149
   H+ + O2 + NADPH + Phenylacetyl-CoA => H2O + NADP+ + 2-(1,2-Epoxy-1,2-dihydrophenyl)acetyl-CoA  (cytosol)
   Genes: Pseudomonas_E_yamanorum_MAG_01__testmultiplegenomes.RAST.CDS.2792 or Pseudomonas_E_yamanorum_MAG_01__testmultiplegenomes.RAST.CDS.2790 or Pseudomonas_E_yamanorum_MAG_01__testmultiplegenomes.RAST.CDS.2791

Genes: Pseudomonas_E_yamanorum_MAG_01__testmultiplegenomes.RAST.CDS.704, Pseudomonas_E_yamanorum_MAG_01__testmultiplegenomes.RAST.CDS.668, Pseudomonas_E_yamanorum_MAG_01__testmultiplegenomes.RAST.CDS.534, Pseudomonas_E_yamanorum_MAG_01__testmultiplegenomes.RAST.CDS.1504, Pseudomonas_E_yamanorum_MAG_01__testmultiplegenomes.RAST.CDS.2132, Pseudomonas_E_yamanorum_MAG_01__testmultiplegenomes.RAST.CDS.1373, Pseudomonas_E_yamanorum_MAG_01__testmultiplegenomes.RAST.CDS.1142, Pseudomonas_E_yamanorum_MAG_01__testmultiplegenomes.RAST.CDS.3316, Pseudomonas_E_yamanorum_MAG_01__testmultiplegenomes.RAST.CDS.1113, Pseudomonas_E_yamanorum_MAG_01__testmultiplegenomes.RAST.CDS.1875, Pseudomonas_E_yamanorum_MAG_01__testmultiplegenomes.RAST.CDS.2681, Pseudomonas_E_yamanorum_MAG_01__testmultiplegenomes.RAST.CDS.1406, Pseudomonas_E_yamanorum_MAG_01__testmultiplegenomes.RAST.CDS.1647, Pseudomonas_E_yamanorum_MAG_01__testmultiplegenomes.RAST.CDS.1269, Pseudomonas_E_yamanorum_MAG_01__testmultiplegenomes.RAST.CDS.129, Pseudomonas_E_yamanorum_MAG_01__testmultiplegenomes.RAST.CDS.2568, Pseudomonas_E_yamanorum_MAG_01__testmultiplegenomes.RAST.CDS.1083, Pseudomonas_E_yamanorum_MAG_01__testmultiplegenomes.RAST.CDS.2792, Pseudomonas_E_yamanorum_MAG_01__testmultiplegenomes.RAST.CDS.2790, Pseudomonas_E_yamanorum_MAG_01__testmultiplegenomes.RAST.CDS.2791

Subsystem: Phenylalanine metabolism